1359159.3 (emmamglass/PATHGENN), a genome-scale metabolic model of Anaplasma phagocytophilum str. HGE2: subsystems with one or two reactions
The model file names no subsystems; reactions are grouped by the subsystem or pathway that their identifiers have in BiGG, VMH, KEGG or MetaCyc, so a group may be only a fragment of its pathway.
The model names genes by KEGG entries, such as aph:APH_0082. These are probably homologs, not this organism's own genes.

pyruvate fermentation to acetate and lactate I
- NAD + CoA + Pyruvate ⇌ NADH + Acetyl-CoA + CO2 in the cytosol. Pyruvate Dehydrogenase (EC 1.2.1.-, 1.2.1.M10, 1.2.4.1), encoded by aph:APH_0082 or apd:YYY_00315 or aph:APH_1308 or aph:APH_0393 or aph:APH_1257.

superpathway of cytosolic glycolysis (plants), pyruvate dehydrogenase and TCA cycle
- 2-Oxoglutarate + NAD + CoA ⇌ Succinyl-CoA + NADH + CO2 in the cytosol. 2-Oxoglutarate dehydrogenase complex (EC 1.2.1.M9, 1.2.4.2, 1.8.1.4), encoded by apd:YYY_00315 or apd:YYY_03975 or aph:APH_0393 or aph:APH_1198.

Biosynthesis of ansamycins
- ribose-5-phosphate + Aminofructose 6-phosphate ⇌ Iminoerythrose 4-phosphate + Sedoheptulose7-phosphate in the cytosol. 1-deoxy-1-imino-D-erythrose 4-phosphate synthase (EC 2.2.1.1), encoded by aph:APH_0340 or apy:YYU_01615 or aph:APH_0268.

Carbon fixation in photosynthetic organisms
- D-fructose-6-phosphate + Glyceraldehyde3-phosphate ⇌ D-Erythrose4-phosphate + D-Xylulose5-phosphate in the cytosol. Transketolase, Putative (EC 2.2.1.1), encoded by aph:APH_0340 or apy:YYU_01615 or aph:APH_0268.
- Glycerone-phosphate + D-Erythrose4-phosphate ⇌ Sedoheptulose 1,7-bisphosphate in the cytosol. Sedoheptulose 1,7-Bisphosphate D-Glyceraldehyde-3-Phosphate-Lyase (EC 4.1.2.-, 4.1.2.13), encoded by aph:APH_1258.

Fructose and mannose metabolism
- D-fructose-1-phosphate ⇌ D-Glyceraldehyde + Glycerone-phosphate in the cytosol. D-Fructose 1-phosphate D-glyceraldehyde-3-phosphate-lyase (EC 4.1.2.13), encoded by aph:APH_1258.
- D-Allose 6-phosphate ⇌ Allulose 6-phosphate in the cytosol. D-Allose-6-Phosphate Aldose-Ketose-Isomerase (EC 5.3.1.-), encoded by apd:YYY_03060.

Lipopolysaccharide biosynthesis
- Lipid A disaccharide + ATP ⇌ Lipid IV(A) + ADP + H+ in the cytosol. Lipid-A 4'-Kinase (EC 2.7.1.130), encoded by neu:NE2164.

molybdenum cofactor biosynthesis
- Molybdopterin + ATP ⇌ 5'-O-{[({[(5aR,8R,9aR)-2-amino-4-oxo-6-sulfanyl-7-sulfido-3,5,5a,8,9a,10-hexahydro-4H-pyrano[3,2-g]pteridin-8-yl]methoxy}phosphinato)oxy]phosphinato}adenosine + PPi in the cytosol. ATP:molybdopterin adenylyltransferase (EC 2.7.7.75), encoded by bbay:A4V04_07180.
- Molybdate + 5'-O-{[({[(5aR,8R,9aR)-2-amino-4-oxo-6-sulfanyl-7-sulfido-3,5,5a,8,9a,10-hexahydro-4H-pyrano[3,2-g]pteridin-8-yl]methoxy}phosphinato)oxy]phosphinato}adenosine + H+ ⇌ Mo-molybdopterin + H2O + AMP in the cytosol. Adenylyl-Molybdopterin:Molybdate Molybdate Transferase (Amp-Forming) (EC 2.10.1.1), encoded by aai:AARI_04680 or iva:Isova_2221.

Butanoate metabolism
- 4-Hydroxybutanoate + Acetyl-CoA ⇌ Acetate + 4-Hydroxybutyryl-CoA in the cytosol. RXN-8889 (EC 2.8.3.-), encoded by arf:AR1Y2_2846.

Aminoacyl-tRNA biosynthesis
- Glu-tRNA(Gln) + H2O + ATP + L-Glutamine ⇌ Gln-tRNA(Gln) + ADP + Phosphate + L-Glutamate + H+ in the cytosol. Glu-Trna(Gln):L-Glutamine Amido-Ligase(Adp-Forming) (EC 6.3.5.7), encoded by aph:APH_0748 or apy:YYU_05120 or aph:APH_0470.
- Asn-tRNA(Asn) + ADP + Phosphate + L-Glutamate + 2 H+ ⇌ Asp-tRNA(Asn) + H2O + ATP + L-Glutamine in the cytosol. Asp-tRNA(Asn):L-glutamine amido-ligase (ADP-forming) (EC 6.3.5.6), encoded by aph:APH_0748 or apy:YYU_05120 or aph:APH_0470.

Lipoic acid metabolism
- Apoprotein + Octanoyl-ACP ⇌ Protein N6-(octanoyl)lysine + H+ + ACP in the cytosol. octanoyl-[acp]:protein N6-octanoyltransferase (EC 2.3.1.181), encoded by apd:YYY_01180 or pcre:NCTC12858_00622.

Styrene degradation
- Acrylamide + H2O → Acrylate + NH3 in the cytosol. Acrylamidase (EC 3.5.1.4), encoded by lagg:B0E33_10030.
- 2-Hydroxy-6-oxoocta-2,4,7-trienoate + H2O → Oxopent-4-enoate + H+ + Acrylate in the cytosol. 2-Hydroxy-6-oxoocta-2,4,7-trienoate formylhydrolase (EC 3.7.1.9), encoded by nae:BHE16_09080 or psyy:DLE54_00385.

Aminobenzoate degradation
- Benzamide + H2O → Benzoate + NH3 in the cytosol. Acylamide aminohydrolase (EC 3.5.1.4), encoded by lagg:B0E33_10030.
- 4-Hydroxybenzoate + H+ → Phenol + CO2 in the cytosol. 4-Hydroxybenzoate Carboxy-Lyase (Phenol-Forming) (EC 4.1.1.61), encoded by aph:APH_0749.

beta-Alanine metabolism
- 3-Hydroxypropanoyl-CoA ⇌ Acrylyl-CoA + H2O in the cytosol. 3-Hydroxypropionyl-CoA hydro-lyase (EC 4.2.1.116, 4.2.1.17), encoded by dex:HWD60_13890.
- H+ + Malonyl-CoA → CO2 + Acetyl-CoA in the cytosol. Malonyl-CoA Decarboxylase (EC 4.1.1.9), encoded by aph:APH_0469.

unsaturated, even numbered fatty acid beta-oxidation
- 3-Hydroxybutanoyl-CoA ⇌ H2O + Crotonyl-CoA in the cytosol. Atech2 (EC 4.2.1.119, 4.2.1.17, 4.2.1.55), encoded by dex:HWD60_13890.

Drug metabolism - other enzymes
- 6-Thioinosine 5'-monophosphate + H2O + NAD ⇌ 6-Thioxanthine 5'-monophosphate + NADH + H+ in the cytosol. 6-thioinosine 5'-monophosphate:NAD+ oxidoreductase (EC 1.1.1.205), encoded by aph:APH_0088.
- H2O + ATP + L-Glutamine + 6-Thioxanthine 5'-monophosphate ⇌ 6-Thioguanosine monophosphate + PPi + AMP + L-Glutamate + 3 H+ in the cytosol. 6-Thioxanthine 5'-Monophosphate:L-Glutamine Amido-Ligase (Amp-Forming) (EC 6.3.5.2), encoded by aph:APH_1233.

Biosynthesis of unsaturated fatty acids
- 3-Oxostearoyl-CoA + NADPH + H+ ⇌ 3-Hydroxystearoyl-CoA + NADP in the cytosol. rxn07573 (EC 1.1.1.-), encoded by aph:APH_0668 or lyb:C3943_19240 or tti:THITH_04725.

superpathway of seleno-compound metabolism
- O-Acetyl-L-serine + Selenide ⇌ Selenocysteine + Acetate in the cytosol. O3-Acetyl-L-serine acetate-lyase (adding hydrogen sulfide) (EC 2.5.1.47), encoded by thap:FNC98_15825.

Peptidoglycan biosynthesis
- UDP-N-acetylmuramoyl-L-alanyl-D-glutamyl-L-lysine + ATP + Ala-Ala ⇌ UDP-N-acetylmuramoyl-L-alanyl-D-glutamyl-L-lysyl-D-alanyl-D-alanine + ADP + Phosphate + H+ in the cytosol. Udp-N-Acetylmuramoyl-L-Alanyl-D-Glutamyl-L-Lysine:Alanyl-D-Alanine Ligase (Adp-Forming) (EC 6.3.2.10), encoded by halk:CUU95_12670 or thu:AC731_011185.

Xylene degradation
- 2-Hydroxy-5-methyl-cis,cis-muconic semialdehyde + H2O → 2-Hydroxy-cis-hex-2,4-dienoate + Formate + H+ in the cytosol. 2-Hydroxy-5-methyl-cis,cis-muconic-semialdehyde formylhydrolase (EC 3.7.1.9), encoded by nae:BHE16_09080 or psyy:DLE54_00385.

Metabolism of xenobiotics by cytochrome P450
- Chloral hydrate + NADH + H+ ⇌ Trichloroethanol + H2O + NAD in the cytosol. Trichloroethanol:NAD+ oxidoreductase (EC 1.1.1.1), encoded by soh:D1869_14695.

Chloroalkane and chloroalkene degradation
- cis-3-Chloro-2-propene-1-ol + NAD ⇌ cis-3-Chloroallyl aldehyde + NADH + H+ in the cytosol. cis-3-Chloro-2-propene-1-ol:NAD+ oxidoreductase (EC 1.1.1.1), encoded by soh:D1869_14695.

Naphthalene degradation
- (2-Naphthyl)methanol + NAD ⇌ 2-Naphthaldehyde + NADH + H+ in the cytosol. Alcohol:Nad+ Oxidoreductase (EC 1.1.1.1), encoded by soh:D1869_14695.
- 1-Naphthalenemethanol + NAD ⇌ 1-Naphthaldehyde + NADH + H+ in the cytosol. 1-Hydroxymethylnaphthalene:Nad+ Oxidoreductase (EC 1.1.1.1), encoded by soh:D1869_14695.

Retinol metabolism
- Retinol + NAD ⇌ Retinal + NADH + H+ in the cytosol. Retinol Dehydrogenase (EC 1.1.1.1, 1.1.1.105), encoded by soh:D1869_14695.

C5-Branched dibasic acid metabolism
- Itaconate + ATP + CoA ⇌ Itaconyl-CoA + ADP + Phosphate in the cytosol. Itaconate--CoA ligase (ADP-forming) (EC 6.2.1.5), encoded by apy:YYU_04825 or apd:YYY_04865.

Starch and sucrose metabolism
- UDPglucuronate ⇌ UDPgalacturonate in the cytosol. UDP glucuronic epimerase (EC 5.1.3.6), encoded by deo:CAY53_10930.

Histidine metabolism
- phosphoribulosylformimino-AICAR-phosphate + L-Glutamine → D-erythro-imidazol-glycerol-phosphate + L-Glutamate + H+ + AICAR in the cytosol. GLUTAMIDOTRANS-RXN (EC 2.4.2.-, 4.1.3.-, 4.3.2.10), encoded by axl:AXY_13420.
- 3-Methylhistamine + H2O + O2 → Methylimidazoleacetaldehyde + NH3 + H2O2 in the cytosol. N-Methylhistamine:Oxygen Oxidoreductase (Deaminating) (Copper-Containing) (EC 1.4.3.4), encoded by halc:EY643_07630.

Steroid degradation
- 3-HSA + O2 + FMNH2 → 3,4-Dihydroxy-9,10-secoandrosta-1,3,5(10)-triene-9,17-dione + H2O + FMN in the cytosol. 3-Hydroxy-9,10-Secoandrosta-1,3,5(10)-Triene-9,17-Dione,Fmnh2:Oxygen Oxidoreductase (EC 1.14.14.12), encoded by goq:ACH46_03250.

gallate degradation II
- Gallate + O2 → 2-Pyrone-4,6-dicarboxylate + H2O + H+ in the cytosol. Gallate:oxygen 3,4-oxidoreductase (decyclizing) (EC 1.13.11.3), encoded by apy:YYU_01125.

Limonene and pinene degradation
- Perillyl alcohol + NAD ⇌ Perillaldehyde + NADH + H+ in the cytosol. Perillyl-alcohol:NAD+ oxidoreductase (EC 1.1.1.144), encoded by ag:AAC25032.

Chlorocyclohexane and chlorobenzene degradation
- Chloroacetic acid + H2O ⇌ Cl- + H+ + Glycolate in the cytosol. Chloroacetic acid halidohydrolase (EC 3.8.1.2, 3.8.1.3), encoded by mhey:H2LOC_016615.

Inositol phosphate metabolism
- Inositol 1-phosphate + H2O → L-Inositol + Phosphate in the cytosol. 1D-myo-Inositol 1-phosphate phosphohydrolase (EC 3.1.3.25), encoded by aph:APH_0548.
- Inositol 4-phosphate + H2O → Phosphate + L-Inositol in the cytosol. 1D-myo-Inositol 4-phosphate phosphohydrolase (EC 3.1.3.25), encoded by aph:APH_0548.

Streptomycin biosynthesis
- Inositol 3-phosphate + H2O → Phosphate + L-Inositol in the cytosol. Myo-Inositol-1(Or 4)-Monophosphatase (EC 3.1.3.25), encoded by aph:APH_0548.

nitrate reduction II (assimilatory)
- 6 Oxidized-ferredoxins + 2 H2O + NH3 ⇌ 6 Reduced-ferredoxins + 7 H+ + Nitrite in the cytosol. Ferredoxin-Nitrite Reductase (EC 1.7.7.1), no gene assigned.

Sulfur metabolism
- H2O + Homocysteine → 2-Oxobutyrate + NH3 + H+ + H2S in the cytosol. L-Homocysteine Hydrogen-Sulfide-Lyase (Deaminating; 2-Oxobutanoate-Forming) (EC 4.4.1.2), no gene assigned.

archaetidylserine and archaetidylethanolamine biosynthesis
- (2S)-2,3-bis{[(3R,7R,11R)-3,7,11,15-tetramethylhexadecyl]oxy}propyl phosphate + 16 Oxidized-ferredoxins ⇌ 2,3-Bis-O-(geranylgeranyl)glycerol 1-phosphate + 16 H+ + 16 Reduced-ferredoxins in the cytosol. rxn45744_c, no gene assigned.
- 8 NAD(P)+ + (2S)-2,3-bis{[(3R,7R,11R)-3,7,11,15-tetramethylhexadecyl]oxy}propyl phosphate ⇌ 8 NADH-P-OR-NOP + 8 H+ + 2,3-Bis-O-(geranylgeranyl)glycerol 1-phosphate in the cytosol. rxn46348_c (EC 1.3.1.101), no gene assigned.

nitrite-dependent anaerobic methane oxidation
- 2 NO ⇌ N2 + O2 in the cytosol. R09996, no gene assigned.

pyoverdine I biosynthesis
- L-Lysine + L-Arginine + L-2,4-Diaminobutyrate + 2 N5-formyl-N5-hydroxy-L-ornithine + 11 ATP + L-Glutamate + 2 L-Serine + L-Tyrosine + 2 L-Threonine ⇌ ferribactin + H2O + 11 PPi + 11 AMP + 22 H+ in the cytosol. rxn42091_c, no gene assigned.
- 2 N5-formyl-N5-hydroxy-L-ornithine + L-Glutamate + L-Lysine + L-Arginine + 2 L-Serine + L-Tyrosine + 2 L-Threonine + L-2,4-Diaminobutyrate ⇌ ferribactin + 12 H2O in the cytosol. RXN-11126, no gene assigned.

nitrogen fixation I (ferredoxin)
- 16 H2O + 16 ATP + N2 + 8 Reduced-ferredoxins ⇌ 16 ADP + 16 Phosphate + 2 NH3 + 6 H+ + H2 + 8 Oxidized-ferredoxins in the cytosol. NITROGENASE-RXN (EC 1.18.6.1), no gene assigned.

oxalate degradation I
- Oxalate + 2 Oxidized-ferredoxins ⇌ 2 CO2 + 2 Reduced-ferredoxins in the cytosol. rxn45616_c (EC 1.2.7.10), no gene assigned.

nitrogen fixation II (flavodoxin)
- 6 Reduced-flavodoxins + H2O + ATP + 7 H+ + N2 ⇌ 6 Oxidized-flavodoxins + ADP + Phosphate + 2 NH3 in the cytosol. Reduced Flavodoxin:Dinitrogen Oxidoreductase (Atp-Hydrolysing) (EC 1.19.6.1), no gene assigned.

L-valine degradation I
- NAD + CoA + 3-Methyl-2-oxobutanoate ⇌ NADH + CO2 + Isobutyryl-CoA in the cytosol. 3-Methyl-2-Oxobutanoate:Nad+ Oxidoreductase (Coa-Mehtylpropanoylating) (EC 1.2.1.25), no gene assigned.

pyruvate fermentation to butanoate
- 2 NAD + Butyryl-CoA + 2 Reduced-ferredoxins ⇌ 2 NADH + Crotonyl-CoA + 2 Oxidized-ferredoxins in the cytosol. rxn43619_c (EC 1.3.1.109), no gene assigned.

Pentose and glucuronate interconversions
- UTP + Glucose-1-phosphate ⇌ PPi + UDP-glucose in the cytosol. UTP:alpha-D-glucose-1-phosphate uridylyltransferase (EC 2.7.7.9), no gene assigned.

L-lysine degradation XI (mammalian)
- Allysine + H2O + NAD(P)+ ⇌ 2 H+ + L-2-Aminoadipate + NADH-P-OR-NOP in the cytosol. L-Alpha-Aminoadipate Delta-Semialdehyde:Nad+ Oxidoreductase (EC 1.2.1.31), no gene assigned.

iron reduction and absorption
- 2 Fe2+ [extracellular] ⇌ 2 Fe2+ [cytosol]. RXN-9458.ce, no gene assigned.

nitrate reduction I (denitrification)
- Nitrate [extracellular] + Nitrite [extracellular] ⇌ Nitrate [cytosol] + Nitrite [cytosol]. Trans-Rxn0-239.Cp, no gene assigned.

Glycerolipid metabolism
- ATP + Glycerol ⇌ ADP + H+ + Glycerol-3-phosphate in the cytosol. ATP:glycerol 3-phosphotransferase (EC 2.7.1.30), no gene assigned.

L-lysine degradation IX
- Pyruvate + L-Lysine ⇌ L-Alanine + Allysine in the cytosol. L-Lysine:Pyruvate Aminotransferase, no gene assigned.